AGORA2 Finegoldia magna ATCC 53516: Arginine and proline metabolism
Organism: Finegoldia magna ATCC 53516
10 reactions and 7 genes.

- 5-Deoxyadenosine + H2O → 5-deoxyribose + Adenine in the cytosol. 5-deoxyadenosine nuclosidase, no gene assigned.
- L-arginine + H2O → L-citrulline + Ammonium in the cytosol. Arginine deiminase (EC 3.5.3.6), encoded by HMPREF0391_RS03130.
- L-arginine + H+ → agmatinium(2+) + CO2 in the cytosol. arginine decarboxylase (EC 4.1.1.19), encoded by HMPREF0391_RS02240.
- ATP + CO2 + Ammonium ⇌ ADP + Carbamoyl phosphate + 2 H+ in the cytosol. Carbamate kinase (EC 2.7.2.2), encoded by HMPREF0391_RS08750.
- 2-Oxoglutarate + erythro-4-hydroxy-L-glutamate(1-) → 4-hydroxy-2-oxoglutarate(2-) + L-glutamate in the cytosol. L-Erythro-4-Hydroxyglutamate:2-Oxoglutarate Aminotransferase (EC 2.6.1.1), encoded by HMPREF0391_RS07480.
- 5-Methylthioadenosine + H2O → 5-Methylthio-D-ribose + Adenine in the cytosol. methylthioadenosine nucleosidase (EC 3.2.2.16), encoded by HMPREF0391_RS01850 and HMPREF0391_RS01850.
- NADP+ + L-proline ⇌ 1-Pyrroline-5-carboxylate + 2 H+ + NADPH in the cytosol. L-ProlineNADP+ 5-oxidoreductase (EC 1.5.1.2), encoded by HMPREF0391_RS00280.
- NAD+ + L-proline → 1-Pyrroline-5-carboxylate + 2 H+ + NADH in the cytosol. L-ProlineNAD+ 5-Oxidoreductase (EC 1.5.1.2, 1.5.99.8), encoded by HMPREF0391_RS00280.
- Acetyl-CoA + Spermidine → N(1)-acetylspermidinium(2+) + CoA + H+ in the cytosol. Spermidine acetyltransferase (EC 2.3.1.57), encoded by HMPREF0391_RS05065.
- Acetyl-CoA + Spermidine → CoA + H+ + N(8)-acetylspermidinium(2+) in the cytosol. Spermidine acetyltransferase (N8) (EC 2.3.1.57, 2.6.1.29), encoded by HMPREF0391_RS05065.